AGORA2 Helicobacter pylori UM007: Valine, leucine, and isoleucine metabolism
Organism: Helicobacter pylori UM007
15 reactions and 8 genes.
Reactions are grouped by the subsystem they have in other AGORA2 strains.

1. (S)-2-Aceto-2-hydroxybutanoate isomerase, EC 1.1.1.86, 5.4.99.3
   (S)-2-Aceto-2-hydroxybutanoate <-> (R)-3-Hydroxy-3-methyl-2-oxopentanoate  (cytoplasm)
   Genes: WP_024115342.1 or H266_RS0100800 or H266_RS0100800 or WP_024115342.1

2. (R)-2,3-Dihydroxy-3-methylpentanoate:NADP+ oxidoreductase, EC 1.1.1.86
   (R)-2,3-Dihydroxy-3-methylpentanoate + Nicotinamide adenine dinucleotide phosphate <-> (R)-3-Hydroxy-3-methyl-2-oxopentanoate + proton + Nicotinamide adenine dinucleotide phosphate - reduced  (cytoplasm)
   Genes: H266_RS0100800 or WP_024115342.1 or H266_RS0100800 or WP_024115342.1

3. acetolactate synthase, EC 2.2.1.6
   proton + 2 Pyruvate -> (S)-2-Acetolactate + Carbon dioxide  (cytoplasm)
   Genes: WP_024115404.1

4. (S)-2-Acetolactate isomerase, EC 5.4.99.3, 1.1.1.86
   (S)-2-Acetolactate <-> 2-Oxo-3-hydroxyisovalerate  (cytoplasm)
   Genes: 1287063.3.156.peg

5. ketol-acid reductoisomerase (2,3-dihydroxy-3-methylbutanoate), EC 1.1.1.86
   (R)-2,3-Dihydroxy-3-methylbutanoate + Nicotinamide adenine dinucleotide phosphate <-> 2-Oxo-3-hydroxyisovalerate + proton + Nicotinamide adenine dinucleotide phosphate - reduced  (cytoplasm)
   Genes: 1287063.3.156.peg

6. ketol-acid reductoisomerase (2,3-dihydroxy-3-methylbutanoate), EC 1.1.1.86
   (R)-2,3-Dihydroxy-3-methylbutanoate + Nicotinamide adenine dinucleotide phosphate <-> (S)-2-Acetolactate + proton + Nicotinamide adenine dinucleotide phosphate - reduced  (cytoplasm)
   Genes: 1287063.3.156.peg

7. pyruvatethiamin diphosphate acetaldehydetransferase, EC 2.2.1.6
   proton + Pyruvate + Thiamine diphosphate -> Carbon dioxide + Hydroxy ethyl Thiamin diphosphate  (cytoplasm)
   Genes: WP_024115404.1

8. Isoleucine Transaminase, EC 2.6.1.42
   2-Oxoglutarate + L-isoleucine <-> 3-methyl-2-oxopentanoate + L-glutamate  (cytoplasm)
   Genes: 1287063.3.495_18.peg

9. 2-oxoisovalerate dehydrogenase (acylating; 3-methyl-2-oxopentanoate), EC 1.2.1.25
   3-methyl-2-oxopentanoate + Coenzyme A + Nicotinamide adenine dinucleotide -> 2-methylbutanoyl-CoA(4-) + Carbon dioxide + Nicotinamide adenine dinucleotide - reduced  (cytoplasm)

10. Leucine Transaminase, EC 2.6.1.42, 2.6.1.6, 2.6.1.67
   2-Oxoglutarate + L-leucine <-> 4-methyl-2-oxopentanoate + L-glutamate  (cytoplasm)
   Genes: 1287063.3.495_18.peg

11. 2-oxoisovalerate dehydrogenase (acylating; 4-methyl-2-oxopentaoate), EC 1.2.1.25
   4-methyl-2-oxopentanoate + Coenzyme A + Nicotinamide adenine dinucleotide <-> Carbon dioxide + Isovaleryl-CoA + Nicotinamide adenine dinucleotide - reduced  (cytoplasm)

12. Valine Transaminase, EC 2.6.1.42, 2.6.1.6
   2-Oxoglutarate + L-valine <-> 3-methyl-2-oxobutanoate + L-glutamate  (cytoplasm)
   Genes: 1287063.3.495_18.peg

13. ketol-acid reductoisomerase (2-Acetolactate), EC 1.1.1.86
   (S)-2-Aceto-2-hydroxybutanoate + proton + Nicotinamide adenine dinucleotide phosphate - reduced <-> (R)-2,3-Dihydroxy-3-methylpentanoate + Nicotinamide adenine dinucleotide phosphate  (cytoplasm)
   Genes: 1287063.3.156.peg

14. 2-Methylacetyl-CoA thiolase, EC 2.3.1.16
   2-methylacetoacetyl-CoA(4-) + Coenzyme A -> Acetyl-CoA + Propanoyl-CoA  (cytoplasm)
   Genes: H266_RS0101410

15. 3-oxoacid CoA-transferase (Succinyl-CoA: acetoacetate), EC 2.8.3.5
   Acetoacetate + Succinyl-CoA <-> Acetoacetyl-CoA + Succinate  (cytoplasm)
   Genes: H266_RS0101400 or H266_RS0101405

Genes: H266_RS0100800, WP_024115342.1, WP_024115404.1, 1287063.3.156.peg, 1287063.3.495_18.peg, H266_RS0101410, H266_RS0101400, H266_RS0101405